N2E2_metabolic_model_Dmed_v2_KBase_model (oerbilgin/sandbox), a genome-scale metabolic model of an organism or community that the file does not name: subsystems with one or two reactions
The model file names no subsystems; reactions are grouped by the subsystem or pathway that their identifiers have in BiGG, VMH, KEGG or MetaCyc, so a group may be only a fragment of its pathway.

Biosynthesis of siderophore group nonribosomal peptides
1. Isochorismate pyruvate-hydrolase, EC 3.3.2.1
   H2O + Isochorismate => Pyruvate + 2,3-Dihydroxy-2,3-dihydrobenzoate  (cytosol_0)
   Genes: N2E2_annotated_genome.CDS.9443 or N2E2_annotated_genome.CDS.11048 or N2E2_annotated_genome.CDS.7564 or N2E2_annotated_genome.CDS.8581 or N2E2_annotated_genome.CDS.9570 or N2E2_annotated_genome.CDS.6162

Flavone and flavonol biosynthesis
1. UDP apiose apigenin 7 O beta D glucoside 2 O beta D apiofuranosyltransferase, EC 2.4.2.25
   UDP-apiose + Cosmetin <=> UDP + Apiin  (cytosol_0)
   Genes: N2E2_annotated_genome.CDS.6428
2. S Adenosyl L methionine 5 7 4 trihydroxyflavone 4 O methyltransferase, EC 2.1.1.75
   S-Adenosyl-L-methionine + Apigenin <=> S-Adenosyl-homocysteine + H+ + Acacetin  (cytosol_0)
   Genes: N2E2_annotated_genome.CDS.10358

Caprolactam degradation
1. cyclohexane 1 2 dione acylhydrolase decyclizing, EC 3.7.1.11
   H+ + 6-Oxohexanoate <=> H2O + Cyclohexan-1,2-dione  (cytosol_0)
   Genes: N2E2_annotated_genome.CDS.5962
2. Cyclohexylamine:oxygen oxidoreductase (deaminating), EC 1.4.3.12
   H2O + O2 + Cyclohexanamine <=> NH3 + H2O2 + Cyclohexanone  (cytosol_0)
   Genes: N2E2_annotated_genome.CDS.5956

superpathway of purines degradation in plants
1. Guanosine aminohydrolase, EC 3.5.4.15
   H2O + H+ + Guanosine <=> NH3 + Xanthosine  (cytosol_0)
   Genes: N2E2_annotated_genome.CDS.7050

homospermidine biosynthesis
1. Spermidine putrescine 4 aminobutyltransferase propane 1 3 diamine forming, EC 2.5.1.44, 2.5.1.45
   Putrescine + Spermidine <=> 1,3-Propanediamine + Homospermidine  (cytosol_0)
   Genes: N2E2_annotated_genome.CDS.11114

glycerol-3-phosphate to cytochrome bo oxidase electron transfer
1. sn glycerol 3 phosphate ubiquinone 8 oxidoreductase, EC 1.1.5.3, 1.1.99.5
   Glycerol-3-phosphate + Ubiquinone-8 => Glycerone-phosphate + Ubiquinol-8  (cytosol_0)
   Genes: N2E2_annotated_genome.CDS.11428
2. anaerobic glycerol 3 phosphate dehydrogenase, EC 1.1.5.3, 1.1.99.5
   Glycerol-3-phosphate + 2-Demethylmenaquinone 8 => Glycerone-phosphate + 2-Demethylmenaquinol 8  (cytosol_0)
   Genes: N2E2_annotated_genome.CDS.11428

superpathway of (Kdo)2-lipid A biosynthesis
1. D arabinose 5 phosphate aldose ketose isomerase, EC 5.3.1.13
   D-Arabinose5-phosphate <=> D-Ribulose5-phosphate  (cytosol_0)
   Genes: N2E2_annotated_genome.CDS.6493 or N2E2_annotated_genome.CDS.8230

Ethylbenzene degradation
1. 2-Hydroxy-6-oxo-octa-2,4-dienoate acylhydrolase, EC 3.7.1.-
   H2O + 2-Hydroxy-6-oxo-octa-2,4-dienoate <=> H+ + Propionate + Oxopent-4-enoate  (cytosol_0)
   Genes: N2E2_annotated_genome.CDS.6778

(aminomethyl)phosphonate degradation
1. diphosphate phosphohydrolase, EC 3.6.1.1
   H2O + PPi => 2 Phosphate + H+  (cytosol_0)
   Genes: N2E2_annotated_genome.CDS.11129

Lipid A-core biosynthesis (E. coli K-12)
1. heptosyltransferase I (LPS core synthesis), EC 2.4.-.-
   3 H+ + kdo2-lipid a + ADP-L-glycero-D-manno-heptose <=> ADP + heptosyl-kdo2-lipidA  (cytosol_0)
   Genes: N2E2_annotated_genome.CDS.6928
2. heptosyltransferase II (LPS core synthesis), EC 2.-.-.-
   ADP-L-glycero-D-manno-heptose + heptosyl-kdo2-lipidA <=> ADP + heptosyl-heptosyl-kdo2-lipidA  (cytosol_0)
   Genes: N2E2_annotated_genome.CDS.6929

kievitone detoxification
1. Kievitone-hydrate hydro-lyase, EC 4.2.1.95
   Kievitone hydrate <=> H2O + Kievitone  (cytosol_0)
   Genes: N2E2_annotated_genome.CDS.7830

Fluorobenzoate degradation
1. 3-fluorocatechol:oxygen 1,2-oxidoreductase, EC 1.13.11.1
   O2 + 3-Fluorocatechol <=> 2 H+ + 2-Fluoro-cis,cis-muconate  (cytosol_0)
   Genes: N2E2_annotated_genome.CDS.8295
2. 4-fluorocatechol:oxygen 1,2-oxidoreductase, EC 1.13.11.1
   O2 + 4-Fluorocatechol <=> 2 H+ + 3-Fluoro-cis,cis-muconate  (cytosol_0)
   Genes: N2E2_annotated_genome.CDS.8295

Tropane, piperidine and pyridine alkaloid biosynthesis
1. Putrescine:putrescine 4-aminobutyltransferase (ammonia-forming), EC 2.5.1.44
   2 Putrescine <=> NH3 + Homospermidine  (cytosol_0)
   Genes: N2E2_annotated_genome.CDS.11114

Phosphonate and phosphinate metabolism
1. CTP:ethanolamine-phosphate cytidylyltransferase, EC 2.7.7.14
   CTP + Ciliatine <=> PPi + H+ + CMPciliatine  (cytosol_0)
   Genes: N2E2_annotated_genome.CDS.10322 or N2E2_annotated_genome.CDS.11156
2. rxn02962, EC 4.99.1.-
   H2O2 + Ciliatine <=> Phosphate + H+ + Aminoethanol  (cytosol_0)
   Genes: N2E2_annotated_genome.CDS.7551

anaerobic aromatic compound degradation (Thauera aromatica)
1. rxn03872, EC 3.1.2.-, 3.7.1.21
   H2O + 6-Oxo-2-hydroxycyclohexane-1-carboxyl-CoA <=> H+ + 3-Hydroxypimelyl-CoA  (cytosol_0)
   Genes: N2E2_annotated_genome.CDS.6259

iron reduction and absorption
1. Fe2 NAD oxidoreductase, EC 1.16.1.7
   NAD + H+ + 2 Fe2+ <=> NADH + 2 fe3  (cytosol_0)
   Genes: N2E2_annotated_genome.CDS.11475

pyruvate fermentation to opines
1. N D 1 carboxyethyl beta alanine NAD oxidoreductase beta alanine forming, EC 1.5.1.26
   H2O + NAD + beta-Alanopine <=> NADH + Pyruvate + H+ + beta-Alanine  (cytosol_0)
   Genes: N2E2_annotated_genome.CDS.4793

Carbon fixation pathways in prokaryotes
1. 3S citryl CoA oxaloacetate lyase acetyl CoA forming, EC 4.1.3.34
   (3S)-Citryl-CoA <=> Acetyl-CoA + Oxaloacetate + H+  (cytosol_0)
   Genes: N2E2_annotated_genome.CDS.7984
2. Succinate:(acceptor) oxidoreductase, EC 1.3.99.1
   Fumarate + FADH2 => FAD + Succinate + H+  (cytosol_0)
   Genes: ((N2E2_annotated_genome.CDS.9085)) or ((N2E2_annotated_genome.CDS.9076)) or ((N2E2_annotated_genome.CDS.9055) and (N2E2_annotated_genome.CDS.9066))

Cyanoamino acid metabolism
1. (5-Glutamyl)-peptide:amino-acid 5-glutamyltransferase, EC 2.3.2.2
   L-Glutamate + L-3-Cyanoalanine <=> H2O + gamma-Glutamyl-beta-cyanoalanine  (cytosol_0)
   Genes: N2E2_annotated_genome.CDS.6618 or N2E2_annotated_genome.CDS.7563
2. (Z)-phenylacetaldehyde-oxime hydro-lyase, EC 4.99.1.7
   (Z)-Phenylacetaldehyde oxime <=> H2O + Benzyl cyanide  (cytosol_0)
   Genes: N2E2_annotated_genome.CDS.10509

fructan biosynthesis
1. sucrose sucrose 1 beta D fructosyltransferase, EC 2.4.1.99
   2 Sucrose <=> D-Glucose + 1F-beta-D-Fructosylsucrose  (cytosol_0)
   Genes: N2E2_annotated_genome.CDS.10325 or N2E2_annotated_genome.CDS.6838

Steroid hormone biosynthesis
1. 3beta-Hydroxyandrost-5-en-17-one 3-sulfate sulfohydrolase, EC 3.1.6.2
   H2O + Dehydroepiandrosterone sulfate <=> Sulfate + H+ + DHA  (cytosol_0)
   Genes: N2E2_annotated_genome.CDS.10223

glycerol degradation I
1. glycerol transport in/out via diffusion reversible
   Glycerol [cytosol_0] <=> Glycerol [extracellular_0]
   Genes: N2E2_annotated_genome.CDS.11425

citrate lyase activation
1. ATP 3 dephospho CoA 5 triphosphoribosyltransferase, EC 2.4.2.52, 2.7.8.25
   ATP + Dephospho-CoA <=> Adenine + 2'-(5''-triphosphoribosyl)-3'-dephospho-CoA  (cytosol_0)
   Genes: N2E2_annotated_genome.CDS.10511 or N2E2_annotated_genome.CDS.10743

Butirosin and neomycin biosynthesis
1. FMNH2:NAD+ oxidoreductase, EC 1.5.1.-, 1.5.1.29, 1.5.1.39
   NADH + FMN + 2 H+ => NAD + FMNH2  (cytosol_0)
   Genes: N2E2_annotated_genome.CDS.9053 or N2E2_annotated_genome.CDS.8771 or N2E2_annotated_genome.CDS.10628

superpathway of phospholipid biosynthesis I (bacteria)
1. acyl CoA sn glycerol 3 phosphate 1 O acyltransferase, EC 2.3.1.15
   Glycerol-3-phosphate + strcoa => CoA + 1-octadecanoyl-sn-glycerol 3-phosphate  (cytosol_0)
   Genes: ((N2E2_annotated_genome.CDS.6306)) or ((N2E2_annotated_genome.CDS.10940) and (N2E2_annotated_genome.CDS.8041))

Isoquinoline alkaloid biosynthesis
1. S-adenosyl-L-methionine:(S)-coclaurine-N-methyltransferase, EC 2.1.1.115, 2.1.1.140
   S-Adenosyl-L-methionine + (S)-Coclaurine <=> S-Adenosyl-homocysteine + H+ + (S)-N-Methylcoclaurine  (cytosol_0)
   Genes: N2E2_annotated_genome.CDS.7226

Clavulanic acid biosynthesis
1. rxn03762, EC 2.5.1.66
   L-Arginine + Glyceraldehyde3-phosphate <=> Phosphate + H+ + L-N2-(2-Carboxyethyl)arginine  (cytosol_0)
   Genes: N2E2_annotated_genome.CDS.6485

acetyl-CoA fermentation to butanoate II
1. (S)-3-Hydroxybutanoyl-CoA:NADP+ oxidoreductase, EC 1.1.1.157, 1.1.1.36
   NADP + 3-Hydroxybutanoyl-CoA <=> NADPH + 2 H+ + Acetoacetyl-CoA  (cytosol_0)
   Genes: N2E2_annotated_genome.CDS.10831 or N2E2_annotated_genome.CDS.9081

Arachidonic acid metabolism
1. Glutathione: 15-HPETE oxidoreductase, EC 1.11.1.9
   2 GSH + 15(S)-HPETE <=> H2O + Oxidized glutathione + 15(S)-HETE  (cytosol_0)
   Genes: N2E2_annotated_genome.CDS.10139
2. Glutathione: 5-HPETE oxidoreductase, EC 1.11.1.9
   2 GSH + 5(S)-HPETE <=> H2O + Oxidized glutathione + 5-HETE  (cytosol_0)
   Genes: N2E2_annotated_genome.CDS.10139

Lipoic acid metabolism
1. ATP:lipoate adenylyltransferase, EC 2.7.7.63
   ATP + Lipoate <=> PPi + Lipoyl-AMP  (cytosol_0)
   Genes: N2E2_annotated_genome.CDS.10975

Indole alkaloid biosynthesis
1. S Adenosyl L methionine 16 methoxy 2 3 dihydro 3 hydroxytabersonine N methyltransferase, EC 2.1.1.99
   S-Adenosyl-L-methionine + 16-Methoxy-2,3-dihydro-3-hydroxytabersonine <=> S-Adenosyl-homocysteine + H+ + Deacetoxyvindoline  (cytosol_0)
   Genes: N2E2_annotated_genome.CDS.11328

D-Arginine and D-ornithine metabolism
1. ornithine racemase, EC 5.1.1.10, 5.1.1.12, 5.1.1.9
   Ornithine <=> D-Ornithine  (cytosol_0)
   Genes: N2E2_annotated_genome.CDS.9221 or N2E2_annotated_genome.CDS.7432 or N2E2_annotated_genome.CDS.9298 or N2E2_annotated_genome.CDS.7119 or N2E2_annotated_genome.CDS.9961 or N2E2_annotated_genome.CDS.9695
2. arginine racemase, EC 5.1.1.9
   L-Arginine <=> D-Arginine  (cytosol_0)
   Genes: N2E2_annotated_genome.CDS.9221 or N2E2_annotated_genome.CDS.7432 or N2E2_annotated_genome.CDS.7119 or N2E2_annotated_genome.CDS.9298 or N2E2_annotated_genome.CDS.9961 or N2E2_annotated_genome.CDS.9695

DDT degradation
1. rxn06905, EC 3.7.1.-
   H2O + 6-Oxo-2-hydroxy-7-(4'-chlorophenyl)-3,8,8-trichloroocta-2E,4E,7E- trienoate <=> H+ + 2-(4'-Chlorophenyl)-3,3-dichloropropenoate + 2-Hydroxy-3-chloropenta-2,4-dienoate  (cytosol_0)
   Genes: N2E2_annotated_genome.CDS.6778

superoxide radicals degradation
1. Superoxide:superoxide oxidoreductase, EC 1.15.1.1
   2 H+ + 2 O2- => O2 + H2O2  (cytosol_0)
   Genes: ((N2E2_annotated_genome.CDS.6505)) or ((N2E2_annotated_genome.CDS.6056))

superpathway of chorismate metabolism
1. GTP 7,8-8,9-dihydrolase, EC 3.5.4.16
   H2O + GTP => Formate + H+ + 7,8-Dihydroneopterin 3'-triphosphate  (cytosol_0)
   Genes: ((N2E2_annotated_genome.CDS.9475 or N2E2_annotated_genome.CDS.11675)) or ((N2E2_annotated_genome.CDS.10364))
2. 1,4-dihydroxy-2-naphthoate octaprenyltransferase, EC 2.5.1.74
   Farnesylfarnesylgeraniol + 1-4-Dihydroxy-2-naphthoate => 2-Demethylmenaquinol 8 + CO2 + PPi  (cytosol_0)
   Genes: unknown gene

choline-O-sulfate degradation
1. Choline sulfate sulfohydrolase, EC 3.1.6.6
   H2O + Choline sulfate => Sulfate + H+ + Choline  (cytosol_0)
   Genes: N2E2_annotated_genome.CDS.10223

TCA cycle VII (acetate-producers)
1. FAD dependent malate dehydrogenase, EC 1.1.5.4, 1.1.99.16
   L-Malate + Ubiquinone-8 => Oxaloacetate + Ubiquinol-8  (cytosol_0)
   Genes: N2E2_annotated_genome.CDS.8711 or N2E2_annotated_genome.CDS.11260

rubber biosynthesis
1. Farnesyl diphosphate Isopentenyl diphosphate farnesyl cistransferase, EC 2.5.1.-
   Isopentenyldiphosphate + Farnesyldiphosphate => PPi + H+ + trans,trans,cis-Geranylgeranyl diphosphate  (cytosol_0)
   Genes: N2E2_annotated_genome.CDS.6283

sophoraflavanone G biosynthesis
1. dimethylallyl-diphosphate:leachianone-G 2''-dimethylallyltransferase, EC 2.5.1.71
   DMAPP + Leachianone G <=> PPi + H+ + Sophoraflavanone G  (cytosol_0)
   Genes: N2E2_annotated_genome.CDS.6869

D-galacturonate degradation II
1. D galacturonate NAD 1 oxidoreductase, EC 1.1.1.203
   H2O + NAD + D-Galacturonate <=> NADH + 2 H+ + D-Mucic acid  (cytosol_0)
   Genes: N2E2_annotated_genome.CDS.7751

formaldehyde oxidation II (glutathione-dependent)
1. S-(hydroxymethyl)glutathione:NADP+ oxidoreductase, EC 1.1.1.284
   NADP + S-(Hydroxymethyl)glutathione <=> NADPH + H+ + S-Formylglutathione  (cytosol_0)
   Genes: N2E2_annotated_genome.CDS.6260

aromatic biogenic amine degradation (bacteria)
1. 1 4 hydroxyphenyl 2 aminoethanol hydro lyase deaminating 4 hydroxyphenylacetaldehyde forming, EC 4.2.1.87
   Octopamine => NH3 + 4-Hydroxyphenylacetaldehyde  (cytosol_0)
   Genes: N2E2_annotated_genome.CDS.8410

heterolactic fermentation
1. rxn11040, EC 1.1.1.343, 1.1.1.44
   NAD + 6-Phospho-D-gluconate <=> NADH + CO2 + D-Ribulose5-phosphate  (cytosol_0)
   Genes: N2E2_annotated_genome.CDS.8042

superpathway of phospholipid biosynthesis II (plants)
1. CTP:N-methylethanolamine-phosphate cytidylyltransferase, EC 2.7.7.57
   CTP + N-Methylethanolamine phosphate <=> PPi + CDP-N-methylethanolamine  (cytosol_0)
   Genes: N2E2_annotated_genome.CDS.6263

ATP biosynthesis
1. F1 ATPase, EC 3.6.3.14, 7.1.2.2
   ADP [cytosol_0] + Phosphate [cytosol_0] + 4 H+ [extracellular_0] <=> H2O [cytosol_0] + ATP [cytosol_0] + 3 H+ [cytosol_0]
   Genes: (N2E2_annotated_genome.CDS.10311) and (N2E2_annotated_genome.CDS.10307) and (N2E2_annotated_genome.CDS.10308) and (N2E2_annotated_genome.CDS.10310) and (N2E2_annotated_genome.CDS.10309)

Stilbenoid, diarylheptanoid and gingerol biosynthesis
1. Malonyl-CoA:cinnamoyl-CoA malonyltransferase (cyclizing), EC 2.3.1.146
   3 H+ + 3 Malonyl-CoA + Cinnamoyl-CoA <=> 4 CoA + 4 CO2 + Pinosylvin  (cytosol_0)
   Genes: N2E2_annotated_genome.CDS.11420

adenosylcobalamin biosynthesis II (aerobic)
1. S-adenosyl-L-methionine:uroporphyrinogen-III C-methyltransferase, EC 2.1.1.107
   S-Adenosyl-L-methionine + UroporphyrinogenIII <=> S-Adenosyl-homocysteine + H+ + Precorrin 1  (cytosol_0)
   Genes: N2E2_annotated_genome.CDS.9794 or N2E2_annotated_genome.CDS.7551 or N2E2_annotated_genome.CDS.7972
2. S-adenosyl-L-methionine:precorrin-1 C-methyltransferase, EC 2.1.1.107
   S-Adenosyl-L-methionine + Precorrin 1 <=> S-Adenosyl-homocysteine + Precorrin 2  (cytosol_0)
   Genes: N2E2_annotated_genome.CDS.7972 or N2E2_annotated_genome.CDS.7551 or N2E2_annotated_genome.CDS.9794

D-Alanine metabolism
1. alanine racemase, EC 5.1.1.1
   L-Alanine <=> D-Alanine  (cytosol_0)
   Genes: ((N2E2_annotated_genome.CDS.10509)) or ((N2E2_annotated_genome.CDS.9649))
2. D-AlanineD-Alanine ligase (ADP-forming), EC 6.3.2.4
   ATP + 2 D-Alanine => H+ + ADP + Ala-Ala + Phosphate  (cytosol_0)
   Genes: unknown gene

Dioxin degradation
1. 2-Hydroxy-6-oxo-(2'-aminophenyl)-hexa-2,4-dienoate benzoylhydrolase, EC 3.7.1.-, 3.7.1.13
   H2O + 2-Hydroxy-6-oxo-(2'-aminophenyl)-hexa-2,4-dienoate <=> H+ + Anthranilate + Oxopent-4-enoate  (cytosol_0)
   Genes: N2E2_annotated_genome.CDS.6778

Penicillin and cephalosporin biosynthesis
1. Penicillin hydrolase, EC 3.5.2.6
   H2O + Penam <=> H+ + Penicilloic acid  (cytosol_0)
   Genes: N2E2_annotated_genome.CDS.9520

L-carnitine degradation II
1. Carnitine:NAD+ 3-oxidoreductase, EC 1.1.1.108
   NAD + Carnitine <=> NADH + H+ + 3-Dehydrocarnitine  (cytosol_0)
   Genes: N2E2_annotated_genome.CDS.10831

Toluene degradation
1. 4-Methylcatechol:oxygen 1,2-oxidoreductase(decyclizing), EC 1.13.11.1
   O2 + 4-Methylcatechol <=> 2 H+ + 3-Methyl-cis,cis-muconate  (cytosol_0)
   Genes: N2E2_annotated_genome.CDS.8295
2. (3S)-3-Hydroxyacyl-CoA:NAD+ oxidoreductase, EC 1.1.1.35
   NAD + (Hydroxymethylphenyl)succinyl-CoA <=> NADH + H+ + Benzoylsuccinyl-CoA  (cytosol_0)
   Genes: N2E2_annotated_genome.CDS.7119 or N2E2_annotated_genome.CDS.9203 or N2E2_annotated_genome.CDS.10831 or N2E2_annotated_genome.CDS.9961 or N2E2_annotated_genome.CDS.9695 or N2E2_annotated_genome.CDS.9298 or N2E2_annotated_genome.CDS.7432 or N2E2_annotated_genome.CDS.9221

superpathway of methylglyoxal degradation
1. D-lactate dehydrogenase, EC 1.1.-.-, 1.1.2.4, 1.1.5.-
   D-Lactate + Ubiquinone-8 => Pyruvate + Ubiquinol-8  (cytosol_0)
   Genes: N2E2_annotated_genome.CDS.10512

aerobic respiration I (cytochrome c)
1. dihydronicotinamide adenine dinucleotide coenzyme Q reductase, EC 1.6.5.2, 1.6.5.3, 1.6.5.9
   NADH + H+ + Ubiquinone-8 => NAD + Ubiquinol-8  (cytosol_0)
   Genes: N2E2_annotated_genome.CDS.8576 or N2E2_annotated_genome.CDS.11305 or N2E2_annotated_genome.CDS.8222
2. fumarate reductase complex ie FRD involved in anaerobic respiration repressed in aerobic respiration, EC 1.3.5.1, 1.3.99.1
   Succinate + Ubiquinone-8 <=> Fumarate + Ubiquinol-8  (cytosol_0)
   Genes: ((N2E2_annotated_genome.CDS.9066)) or ((N2E2_annotated_genome.CDS.9076) and (N2E2_annotated_genome.CDS.9085)) or ((N2E2_annotated_genome.CDS.9055) and (N2E2_annotated_genome.CDS.9066))

L-methionine degradation II
1. L-methionine methanethiol-lyase, EC 4.4.1.11
   L-Methionine <=> MTTL + 2-Aminobut-2-enoate  (cytosol_0)
   Genes: N2E2_annotated_genome.CDS.9990

Xylene degradation
1. 2-Hydroxy-6-oxo-7-methylocta-2,4-dienoate acylhydrolase, EC 3.7.1.-
   H2O + 2-Hydroxy-6-oxo-7-methylocta-2,4-dienoate <=> H+ + Oxopent-4-enoate + Isobutyrate  (cytosol_0)
   Genes: N2E2_annotated_genome.CDS.6778
2. 2-hydroxymuconic semi-aldehyde (m-xylene), EC 3.7.1.-
   Acetate + H+ + Oxopent-4-enoate <=> H2O + 2-Hydroxy-6-oxo-hept-2,4-dienoate  (cytosol_0)
   Genes: N2E2_annotated_genome.CDS.6778

acetoin degradation
1. acetyl CoA acetoin O acetyltransferase, EC 2.3.1.190
   NAD + CoA + ACTN <=> NADH + Acetyl-CoA + H+ + Acetaldehyde  (cytosol_0)
   Genes: (N2E2_annotated_genome.CDS.7939) and (N2E2_annotated_genome.CDS.7942) and (N2E2_annotated_genome.CDS.7940)

enterobacterial common antigen biosynthesis
1. UDP N acetyl D glucosamine undecaprenyl phosphate N acetyl D glucosamine phosphotransferase, EC 2.7.8.33
   UDP-N-acetylglucosamine + Undecaprenylphosphate <=> UMP + Undecaprenyl diphospho N-acetyl-glucosamine  (cytosol_0)
   Genes: N2E2_annotated_genome.CDS.11593

Metabolism of xenobiotics by cytochrome P450
1. Trichloroethanol:NAD+ oxidoreductase, EC 1.1.1.1
   NADH + H+ + Chloral hydrate <=> H2O + NAD + Trichloroethanol  (cytosol_0)
   Genes: N2E2_annotated_genome.CDS.8298 or N2E2_annotated_genome.CDS.8866 or N2E2_annotated_genome.CDS.8714 or N2E2_annotated_genome.CDS.6001 or N2E2_annotated_genome.CDS.7098 or N2E2_annotated_genome.CDS.7433 or N2E2_annotated_genome.CDS.10966

Glycosphingolipid biosynthesis - ganglio series
1. CMP N acetylneuraminate alpha N acetylneuraminyl 2 3 beta D galactoside alpha 2 8 N acetylneuraminyltransferase, EC 2.4.99.8
   CMP-N-acetylneuraminate + GM3 <=> CMP + H+ + GD3  (cytosol_0)
   Genes: N2E2_annotated_genome.CDS.11086

L-methionine salvage from L-homocysteine
1. S methylmethionine homocysteine transmethylase, EC 2.1.1.10
   Homocysteine + S-Methyl-L-methionine <=> 2 L-Methionine + H+  (cytosol_0)
   Genes: N2E2_annotated_genome.CDS.10387

Zeatin biosynthesis
1. 2-Isopentenyl-diphosphate:ATP delta2-isopentenyltransferase, EC 2.5.1.-, 2.5.1.112
   ATP + DMAPP <=> PPi + H+ + Isopentenyl-ATP  (cytosol_0)
   Genes: N2E2_annotated_genome.CDS.6599
2. 2-Isopentenyl-diphosphate:ADP delta2-isopentenyltransferase, EC 2.5.1.-, 2.5.1.112
   ADP + DMAPP <=> PPi + H+ + Isopentenyl-ADP  (cytosol_0)
   Genes: N2E2_annotated_genome.CDS.6599

long-chain fatty acid activation
1. acyl coenzyme A ligase, EC 6.2.1.3
   ATP + CoA + ocdca => PPi + AMP + H+ + strcoa  (cytosol_0)
   Genes: N2E2_annotated_genome.CDS.8984 or N2E2_annotated_genome.CDS.8889 or N2E2_annotated_genome.CDS.9067 or N2E2_annotated_genome.CDS.9817 or N2E2_annotated_genome.CDS.9224 or N2E2_annotated_genome.CDS.6078 or N2E2_annotated_genome.CDS.9346 or N2E2_annotated_genome.CDS.8938 or N2E2_annotated_genome.CDS.8981 or N2E2_annotated_genome.CDS.9254 or N2E2_annotated_genome.CDS.6079 or N2E2_annotated_genome.CDS.8982 or N2E2_annotated_genome.CDS.6559 or N2E2_annotated_genome.CDS.8769 or N2E2_annotated_genome.CDS.6556
2. acyl coenzyme A ligase, EC 6.2.1.3
   ATP + CoA + Myristic acid => PPi + AMP + H+ + Myristoyl-CoA  (cytosol_0)
   Genes: N2E2_annotated_genome.CDS.6079 or N2E2_annotated_genome.CDS.9254 or N2E2_annotated_genome.CDS.8981 or N2E2_annotated_genome.CDS.8769 or N2E2_annotated_genome.CDS.8982 or N2E2_annotated_genome.CDS.6559 or N2E2_annotated_genome.CDS.6556 or N2E2_annotated_genome.CDS.9067 or N2E2_annotated_genome.CDS.8984 or N2E2_annotated_genome.CDS.8889 or N2E2_annotated_genome.CDS.6078 or N2E2_annotated_genome.CDS.8938 or N2E2_annotated_genome.CDS.9346 or N2E2_annotated_genome.CDS.9817 or N2E2_annotated_genome.CDS.9224

L-lysine biosynthesis V
1. rxn04658, EC 1.2.1.-
   NADPH + H+ + N2-Acetyl-L-aminoadipyl-delta-phosphate => NADP + Phosphate + N2-Acetyl-L-aminoadipate semialdehyde  (cytosol_0)
   Genes: N2E2_annotated_genome.CDS.7296 or N2E2_annotated_genome.CDS.10331 or N2E2_annotated_genome.CDS.6049

L-valine degradation I
1. isobutyryl CoA dehydrogenase, EC 1.3.8.-
   FADH2 + Methacrylyl-CoA => FAD + H+ + Isobutyryl-CoA  (cytosol_0)
   Genes: N2E2_annotated_genome.CDS.8454

Sesquiterpenoid and triterpenoid biosynthesis
1. 2E 6E farnesyl diphosphate lyase 3E 6E alpha farnesene forming, EC 4.2.3.46
   Farnesyldiphosphate <=> PPi + H+ + alpha-Farnesene  (cytosol_0)
   Genes: N2E2_annotated_genome.CDS.9399

superpathway of cytosolic glycolysis (plants), pyruvate dehydrogenase and TCA cycle
1. 2 Oxoglutarate dehydrogenase complex, EC 1.2.1.M9, 1.2.4.2, 1.8.1.4
   NAD + CoA + 2-Oxoglutarate <=> NADH + CO2 + Succinyl-CoA  (cytosol_0)
   Genes: ((N2E2_annotated_genome.CDS.9046)) or ((N2E2_annotated_genome.CDS.10352 or N2E2_annotated_genome.CDS.9024)) or ((N2E2_annotated_genome.CDS.9035))

Styrene degradation
1. AMID5, EC 3.5.1.4
   H2O + Acrylamide => NH3 + Acrylate  (cytosol_0)
   Genes: N2E2_annotated_genome.CDS.7430 or N2E2_annotated_genome.CDS.6398 or N2E2_annotated_genome.CDS.10922

arsenic detoxification (mammals)
1. arsenite transporter via uniport
   Arsenite [cytosol_0] <=> Arsenite [extracellular_0]
   Genes: N2E2_annotated_genome.CDS.7863

superpathway of histidine, purine, and pyrimidine biosynthesis
1. S dihydroorotate quinone oxidoreductase, EC 1.3.3.1, 1.3.5.2
   S-Dihydroorotate + Ubiquinone-8 => Orotate + Ubiquinol-8  (cytosol_0)
   Genes: N2E2_annotated_genome.CDS.9757

C5-Branched dibasic acid metabolism
1. 3S citramalyl CoA hydro lyase itaconyl CoA forming, EC 4.2.1.56
   L-Citramalyl-CoA <=> H2O + Itaconyl-CoA  (cytosol_0)
   Genes: N2E2_annotated_genome.CDS.7094

Polyketide sugar unit biosynthesis
1. dTDP-4-amino-4,6-dideoxy-D-glucose ammonia-lyase(dTDP-3-oxo-4,6-dideoxy-D-glucose-forming), EC 4.3.1.-
   dTDP-4-amino-4,6-dideoxy-D-glucose <=> NH3 + dTDP-3-oxo-4,6-dideoxy-D-glucose  (cytosol_0)
   Genes: N2E2_annotated_genome.CDS.6554 or N2E2_annotated_genome.CDS.6558 or N2E2_annotated_genome.CDS.7118

L-cysteine degradation III
1. 3-mercaptopyruvate:cyanide sulfurtransferase, EC 2.8.1.2
   HCN + Mercaptopyruvate <=> Pyruvate + H+ + Thiocyanate  (cytosol_0)
   Genes: N2E2_annotated_genome.CDS.10903

superpathway of purine nucleotides de novo biosynthesis II
1. glycinamide ribonucleotide transformylase, EC 2.1.2.-
   ATP + Formate + GAR => ADP + Phosphate + H+ + N-Formyl-GAR  (cytosol_0)
   Genes: N2E2_annotated_genome.CDS.7619

pentose phosphate pathway (oxidative branch) I
1. D glucose 6 phosphate NADP 1 oxidoreductase, EC 1.1.1.363, 1.1.1.49
   NADP + D-glucose-6-phosphate <=> NADPH + H+ + 6-phospho-D-glucono-1-5-lactone  (cytosol_0)
   Genes: N2E2_annotated_genome.CDS.6093 or N2E2_annotated_genome.CDS.8043

2'-deoxymugineic acid phytosiderophore biosynthesis
1. S adenosyl L methionine S adenosyl L methionine 3 amino 3 carboxypropyltransferase, EC 2.5.1.43
   3 S-Adenosyl-L-methionine <=> 4 H+ + 3 5-Methylthioadenosine + Nicotianamine  (cytosol_0)
   Genes: N2E2_annotated_genome.CDS.5894

L-lysine biosynthesis I
1. L Aspartate 4 semialdehyde hydro lyase adding pyruvate and cyclizing, EC 4.2.1.52
   Pyruvate + L-Aspartate4-semialdehyde => 2 H2O + Dihydrodipicolinate + H+  (cytosol_0)
   Genes: unknown gene